One subsystem of AGORA 1.03 Bacteroides xylanisolvens SD CC 1b, a genome-scale metabolic model of Bacteroides xylanisolvens SD CC 1b: 7 reactions and 2 genes.

reaction | equation | compartment | EC | gene rule | PMID
7-alpha-hydroxysteroid dehydrogenase | Cholate + NAD+ <=> 3alpha,12alpha-Dihydroxy-7-oxo-5beta-cholanate + H+ + NADH | cytosol | - | 702447.3.peg.3794 | -
Glycochenodeoxycholate hydrolysis by bile salt hydrolase (EC 3.5.1.24) | glycochenodeoxycholate + H2O => chenodeoxycholate + Glycine + H+ | extracellular space | - | 702447.3.peg.4619 | -
7-alpha hydroxysteroid dehydrogenase, NAD+ dependent, chenodeoxycholate specific | chenodeoxycholate [extracellular space] + NAD+ [cytosol] <=> 7-Dehydrochenodeoxycholate [extracellular space] + H+ [cytosol] + NADH [cytosol] | several | - | 702447.3.peg.3794 | -
Glycocholate hydrolysis by bile salt hydrolase (EC 3.5.1.24) | glycocholate + H2O => Cholate + Glycine + H+ | extracellular space | - | 702447.3.peg.4619 | -
7-alpha hydroxysteroid dehydrogenase, NAD+ dependent, cholate specific | Cholate [extracellular space] + NAD+ [cytosol] <=> 3alpha,12alpha-Dihydroxy-7-oxo-5beta-cholanate [extracellular space] + H+ [cytosol] + NADH [cytosol] | several | - | 702447.3.peg.3794 | -
Taurochenodeoxycholate hydrolysis by bile salt hydrolase (EC 3.5.1.24, EC 3.5.1.74) | H2O + taurochenodeoxycholate => chenodeoxycholate + H+ + Taurine | extracellular space | - | 702447.3.peg.4619 | -
Taurocholate hydrolysis by bile salt hydrolase (EC 3.5.1.24) | H2O + taurocholate => Cholate + H+ + Taurine | extracellular space | - | 702447.3.peg.4619 | -

Genes: 702447.3.peg.3794, 702447.3.peg.4619

Subsystem: Bile acid metabolism